Starch and sucrose metabolism in Bacteroides xylanisolvens (metagenomic species pangenome msp_0021)
Subsystem of Gut microbiome atlas model msp_0021, a genome-scale metabolic model of Bacteroides xylanisolvens (metagenomic species pangenome msp_0021). It holds 21 reactions.
The model file names no subsystems; reactions are grouped by the subsystem or pathway that their identifiers have in BiGG, VMH, KEGG or MetaCyc, so a group may be only a fragment of its pathway.

1. beta-D-Glucoside glucohydrolase, EC 3.2.1.21
   H2O + CELB -> 2 beta-D-Glucose  (cytosol)

2. 1,4-beta-D-Glucan glucohydrolase, EC 3.2.1.74, 3.2.1.21
   H2O + CELB -> 2 D-Glucose  (cytosol)

3. alpha,alpha-Trehalose:orthophosphate beta-D-glucosyltransferase, EC 2.4.1.64
   Phosphate + H+ + TRHL <-> D-Glucose + beta-D-Glucose 1-phosphate  (cytosol)

4. Amylomaltase (maltotriose), EC 2.4.1.25
   Maltose + Amylotriose <-> D-Glucose + Maltotetraose  (cytosol)

5. Amylomaltase (maltotetraose), EC 2.4.1.25
   Maltose + Maltotetraose <-> D-Glucose + Maltopentaose  (cytosol)

6. Amylomaltase (maltopentaose), EC 2.4.1.25
   Maltose + Maltopentaose <-> D-Glucose + Maltohexaose  (cytosol)

7. beta-D-Glucose 1-phosphate 1,6-phosphomutase, EC 5.4.2.6
   beta-D-Glucose 1-phosphate <-> beta-D-Glucose 6-phosphate  (cytosol)

8. UDP-D-glucuronate carboxy-lyase, EC 4.1.1.35
   H+ + UDPglucuronate <-> CO2 + UDP-xylose  (cytosol)

9. UDPglucuronate 4-epimerase, EC 5.1.3.6
   UDPglucuronate <-> UDPgalacturonate  (cytosol)

10. Protein-N(pai)-phosphohistidine:sugar N(pai)-phosphotransferase, EC 2.7.1.69
   H+ + Sucrose + Protein N-pros-phosphohistidine -> 6-Phosphosucrose + Protein histidine  (cytosol)

11. Dextrin 6-alpha-D-glucanohydrolase, EC 3.2.1.33
   H2O + Starch -> D-Glucose + Amylose  (cytosol)

12. 1,4-alpha-D-Glucan:orthophosphate alpha-D-glucosyltransferase, EC 2.4.1.1
   Phosphate + H+ + Starch <-> Glucose-1-phosphate + Amylose  (cytosol)

13. ATP:alpha-D-glucose-1-phosphate adenyltransferase, EC 2.7.7.27
   ATP + Glucose-1-phosphate <-> PPi + ADPglucose  (cytosol)

14. Cyclomaltodextrin dextrin-hydrolase (decyclizing), EC 3.2.1.54
   H2O + Cyclomaltodextrin -> Maltodextrin  (cytosol)

15. D-Glucoside glucohydrolase, EC 3.2.1.21
   H2O + D-Glucoside -> D-Glucose + ROH  (cytosol)

16. 1,4-alpha-D-Glucan maltohydrolase, EC 3.2.1.2
   Starch -> 4 D-Glucose + Maltose  (cytosol)

17. alpha-D-Glucoside glucohydrolase, EC 3.2.1.20
   H2O + Maltose -> 2 D-Glucose  (cytosol)

18. Protein-N(pai)-phosphohistidine:sugar N(pai)-phosphotransferase, EC 2.7.1.69
   H+ + Maltose + Protein N-pros-phosphohistidine -> maltose-6-phosphate + Protein histidine  (cytosol)

19. alpha,alpha-Trehalose-6-phosphate phosphoglucohydrolase, EC 3.2.1.122, 3.2.1.93
   H2O + Trehalose 6-phosphate -> D-Glucose + D-glucose-6-phosphate  (cytosol)

20. Trehalose-6-phosphate phosphohydrolase, EC 3.1.3.12
   H2O + Trehalose 6-phosphate -> Phosphate + H+ + TRHL  (cytosol)

21. rxn11965, EC 2.7.1.69
   H+ + TRHL + Protein N-pros-phosphohistidine -> Trehalose 6-phosphate + Protein histidine  (cytosol)